One subsystem of Rectum.out.p_ctg.gfa.seq.fa.len.linear.fa.bin.1402 (ParkinsonLab/ChickenGIT_modeling), a genome-scale metabolic model of an organism or community that the file does not name: 3 reactions and 1 gene.

- H+ + NADH + Maleylacetate → NAD + 3-Oxoadipate in the cytosol. 3-oxoadipate:NAD+ oxidoreductase (EC 1.3.1.32), encoded by Rectum_out_p_ctg_gfa_seq_fa_len_linear_f_113612_115018.
- H+ + NADPH + Maleylacetate → NADP + 3-Oxoadipate in the cytosol. 3-oxoadipate:NADP+ oxidoreductase (EC 1.3.1.32), encoded by Rectum_out_p_ctg_gfa_seq_fa_len_linear_f_113612_115018.
- H+ + NADH + 5-Methylmaleylacetate → NAD + 2-Methyl-3-oxoadipate in the cytosol. maleylacetate reductase (EC 1.3.1.32), encoded by Rectum_out_p_ctg_gfa_seq_fa_len_linear_f_113612_115018.

Subsystem: resorcinol degradation